Cardiolipin Biosynthesis CL(13:0/15:0/i-16:0/21:0) (SMP0304104)

Organism: Mus musculus
Category: Metabolite Pathway / Metabolic

Summary
Cardiolipin (CL) is an important component of the inner mitochondrial membrane where it constitutes about 20% of the total lipid composition. It is essential for the optimal function of numerous enzymes that are involved in mitochondrial energy metabolism (Wikipedia). Cardiolipin biosynthesis occurs mainly in the mitochondria, but there also exists an alternative synthesis route for CDP-diacylglycerol that takes place in the endoplasmic reticulum. This second route may supplement this pathway. All membrane-localized enzymes are coloured dark green in the image. First, dihydroxyacetone phosphate (or glycerone phosphate) from glycolysis is used by the cytosolic enzyme glycerol-3-phosphate dehydrogenase [NAD(+)] to synthesize sn-glycerol 3-phosphate. Second, the mitochondrial outer membrane enzyme glycerol-3-phosphate acyltransferase esterifies an acyl-group to the sn-1 position of sn-glycerol 3-phosphate to form 1-acyl-sn-glycerol 3-phosphate (lysophosphatidic acid or LPA). Third, the enzyme 1-acyl-sn-glycerol-3-phosphate acyltransferase converts LPA into phosphatidic acid (PA or 1,2-diacyl-sn-glycerol 3-phosphate) by esterifying an acyl-group to the sn-2 position of the glycerol backbone. PA is then transferred to the inner mitochondrial membrane to continue cardiolipin synthesis. Fourth, magnesium-dependent phosphatidate cytidylyltransferase catalyzes the conversion of PA into CDP-diacylglycerol. Fifth, CDP-diacylglycerol--glycerol-3-phosphate 3-phosphatidyltransferase synthesizes phosphatidylglycerophosphate (PGP). Sixth, phosphatidylglycerophosphatase and protein-tyrosine phosphatase dephosphorylates PGP to form phosphatidylglycerol (PG). Last, cardiolipin synthase catalyzes the synthesis of cardiolipin by transferring a phosphatidyl group from a second CDP-diacylglycerol to PG. It requires a divalent metal cation cofactor.

References
PMID 3027100, PMID 3755721, PMID 3015943, PMID 1721057, PMID 16682971, PMID 16141072